blankName (saracardoso/Metabolic_Models): CoA synthesis
Organism: Homo sapiens
3 reactions and 1 gene.

reaction | equation | compartment | EC | gene rule | PMID
Pyrophasphatase (Dephospho Coenzyme A, Extracellular) | H2O + dephospho-CoA → AMP + 2 H+ + phosphopantetheine | extracellular | - | - | - Closed in the default model.
Phosphatase, Extracellular | H2O + phosphopantetheine → Pi + pantetheine | extracellular | - | - | - Closed in the default model.
Phosphopantothenate-Cysteine Ligase | ATP + cysteine + D-4-phosphopantothenate → (R)-4-phosphopantothenoyl-cysteine + AMP + H+ + PPi | cytosol | 3.1.3.4 | PPCS | -